EMBL GEMs Butyricimonas synergistica DSM 23225: Aromatic Compound degradation
Organism: Butyricimonas synergistica DSM 23225
4 reactions and 1 gene.
The model file names no subsystems; reactions are grouped by the subsystem or pathway that their identifiers have in BiGG, VMH, KEGG or MetaCyc, so a group may be only a fragment of its pathway.

1. Benzyl alcohol dehydrogenase, EC 1.1.1.90
   NAD+ + Benzyl alcohol <=> H+ + NADH + Benzaldehyde  (cytosol)

2. Benzaldehyde dehydrogenase, EC 1.2.1.29
   H2O + NAD+ + Benzaldehyde => 2 H+ + NADH + Benzoate  (cytosol)

3. Succinyl:benzoate CoA transferase
   4 H+ + Succinyl-CoA + Benzoate <=> Succinate + Benzoyl-CoA  (cytosol)
   Genes: WP_018338596.1

4. Succinyl:4-hydroxybenzoate CoA transferase
   4-Hydroxybenzoate + Succinyl-CoA <=> Succinate + 4 hydroxybenoyl CoA  (cytosol)
   Genes: WP_018338596.1